One subsystem of AGORA2 Enterococcus faecalis B1376, a genome-scale metabolic model of Enterococcus faecalis B1376, version 2.01: 4 reactions and 4 genes.

1. Adenine Phosphoribosyltransferase, EC 2.4.2.7, 2.4.2.8
   Adenine + 5-Phospho-alpha-D-ribose 1-diphosphate → AMP + Diphosphate  (cytosol)
   Genes: QAK_RS07200
   Rhea 16612; KEGG R00190; MetaNetX MNXR95482

2. Guanine Phosphoribosyltransferase, EC 2.4.2.22, 2.4.2.7, 2.4.2.8
   Guanine + 5-Phospho-alpha-D-ribose 1-diphosphate → GMP + Diphosphate  (cytosol)
   Genes: QAK_RS18670
   Rhea 25427; KEGG R01229; MetaNetX MNXR100409

3. Hypoxanthine Phosphoribosyltransferase (Hypoxanthine), EC 2.4.2.8
   Hypoxanthine + 5-Phospho-alpha-D-ribose 1-diphosphate → IMP + Diphosphate  (cytosol)
   Genes: QAK_RS18670
   Rhea 17976; KEGG R01132; MetaNetX MNXR100752

4. uracil phosphoribosyltransferase, EC 2.4.2.9
   5-Phospho-alpha-D-ribose 1-diphosphate + uracil → Diphosphate + UMP  (cytosol)
   Genes: (QAK_RS07360 or QAK_RS10890) and QAK_RS07360
   KEGG R00966; MetaNetX MNXR105142

Subsystem: Nucleotide salvage pathway